One subsystem of Oscillatoria-nigro-viridis (paromita98/RECONSTRUCTION-OF-GENOME-SCALE-METABOLIC-MODEL), a genome-scale metabolic model of an organism or community that the file does not name: 6 reactions and 1 gene.

1. violaxanthin-neoxanthin isomerase (epoxide-opening), EC 5.3.99.9
   Violaxanthin <-> Neoxanthin  (cytosol)

2. violaxanthin-neoxanthin isomerase (epoxide-opening), EC 5.3.99.9
   9'-cis-Neoxanthin <-> 9-cis-Violaxanthin  (cytosol)

3. 9-cis-Violaxanthin:9-cis-epoxycarotenoid dioxygenase, EC 1.13.11.51
   O2 + 9-cis-Violaxanthin -> Xanthoxin + C25-Epoxy-apo-aldehyde  (cytosol)
   Genes: NC_019729_1_2500036_2501442

4. xanthoxin:NAD+ oxidoreductase, EC 1.1.1.288
   NAD + Xanthoxin <-> H+ + NADH + Abscisic aldehyde  (cytosol)

5. abscisic-aldehyde:oxygen oxidoreductase, EC 1.2.3.14
   H2O + O2 + Abscisic aldehyde -> H+ + H2O2 + (-)-ABA  (cytosol)

6. 9'-cis-Neoxanthin:9-cis-epoxycarotenoid dioxygenase, EC 1.13.11.51
   O2 + 9'-cis-Neoxanthin -> Xanthoxin + C25-Allenic-apo-aldehyde  (cytosol)
   Genes: NC_019729_1_2500036_2501442

Subsystem: abscisic acid biosynthesis